Path2Models BMID000000140765: Vitamin B6 metabolism
Organism: Agrobacterium tumefaciens (strain C58 / ATCC 33970)
15 reactions and 6 genes.
The model assigns no subsystems; reactions are grouped by the KEGG pathway of their KEGG reaction, so a group may be only a fragment of its pathway. Arrows are two-way because the pipeline did not curate directions.

- H2O + pyridoxamine 5'-phosphate(1-) + dioxygen <=> NH4(+) + pyridoxal 5'-phosphate + hydrogen peroxide in the intracellular. Pyridoxamine-5'-phosphate:oxygen oxidoreductase (deaminating) (EC 1.4.3.5), encoded by pdxH.
- H2O + dioxygen + pyridoxaminium(1+) <=> NH4(+) + hydrogen peroxide + pyridoxal in the intracellular. Pyridoxamine:oxygen oxidoreductase (deaminating) (EC 1.4.3.5), encoded by pdxH.
- H(+) + pyridoxal 5'-phosphate + ADP <=> ATP + pyridoxal in the intracellular. ATP:pyridoxal 5'-phosphotransferase (EC 2.7.1.35), encoded by pdxY.
- dioxygen + pyridoxine <=> hydrogen peroxide + pyridoxal in the intracellular. Pyridoxine:oxygen oxidoreductase (deaminating) (EC 1.1.3.12, 1.4.3.5), encoded by pdxH.
- H(+) + pyridoxal + NADPH <=> pyridoxine + NADP(+) in the intracellular. Pyridoxine:NADP+ 4-oxidoreductase (EC 1.1.1.65), encoded by pdxH.
- H(+) + pyridoxine 5'-phosphate(2-) + ADP <=> ATP + pyridoxine in the intracellular. ATP:pyridoxine 5'-phosphotransferase (EC 2.7.1.-, 2.7.1.35), encoded by pdxY.
- H2O + pyridoxine 5'-phosphate(2-) <=> pyridoxine + phosphate in the intracellular. pyridoxine-5'-phosphate phosphohydrolase (EC 3.1.3.74), encoded by pdxY.
- pyridoxal + phosphate <=> pyridoxal 5'-phosphate + H2O in the intracellular. pyridoxal-5'-phosphate phosphohydrolase (EC 3.1.3.74), encoded by pdxY.
- dioxygen + pyridoxine 5'-phosphate(2-) <=> pyridoxal 5'-phosphate + hydrogen peroxide in the intracellular. Pyridoxine 5-phosphate:oxygen oxidoreductase (EC 1.4.3.5), encoded by pdxH.
- H(+) + pyridoxamine 5'-phosphate(1-) + ADP <=> ATP + pyridoxaminium(1+) in the intracellular. ATP:pyridoxal 5'-phosphotransferase (EC 2.7.1.35), encoded by pdxY.
- H2O + pyridoxamine 5'-phosphate(1-) <=> pyridoxaminium(1+) + phosphate in the intracellular. pyridoxamine-5'-phosphate phosphohydrolase (EC 3.1.3.74), encoded by pdxY.
- 2 H(+) + NADH(2-) + (2S)-2-amino-3-oxo-4-(phosphonatooxy)butanoate <=> 4-(phosphonooxy)-L-threonine + NAD(+) in the intracellular. NAD-dependent threonine 4-phosphate dehydrogenase (EC 1.1.1.262), encoded by pdxA or pdxA.
- H2O + 4-(phosphonooxy)-L-threonine <=> 4-hydroxy-L-threonine + phosphate in the intracellular. O-Phospho-4-hydroxy-L-threonine phospho-lyase (adding water) (EC 4.2.3.1), encoded by thrC.
- 2-oxoglutarate + 4-(phosphonooxy)-L-threonine <=> (R)-3-hydroxy-2-oxo-4-(phosphonatoooxy)butanoate + L-glutamate in the intracellular. O-Phospho-4-hydroxy-L-threonine:2-oxoglutarate aminotransferase (EC 2.6.1.52), encoded by ATU_RS17205.
- H(+) + 2 H2O + pyridoxine 5'-phosphate(2-) + phosphate <=> 3-ammonio-2-oxopropyl phosphate(1-) + 1-deoxy-D-xylulose 5-phosphate(2-) in the intracellular. pyridoxine 5'-phosphate synthase (EC 2.6.99.2), encoded by ATU_RS09885.

Genes: pdxH, pdxY, thrC, pdxA, ATU_RS17205, ATU_RS09885